One subsystem of AGORA2 Escherichia coli KTE81, a genome-scale metabolic model of Escherichia coli KTE81, version 2.01: 31 reactions and 38 genes.

- 2 isobutyryl-CoA(4-) + O2 → 2 2-Methylprop-2-enoyl-CoA + 2 H2O in the cytosol. acyl-CoA dehydrogenase (Isobutiryl-CoA) (EC 1.3.8.1), encoded by A1UY_RS17410.
- L-leucine ⇌ (3R)-beta-Leucine in the cytosol. (2S)-alpha-Leucine 2,3-aminomutase, encoded by A1UY_RS07860.
- (R)-2,3-Dihydroxy-3-methylbutanoate → 3-methyl-2-oxobutanoate + H2O in the cytosol. dihydroxy-acid dehydratase (2,3-dihydroxy-3-methylbutanoate) (EC 4.2.1.9), encoded by 1182688.3.556.peg or 1182688.3.7.peg.
- 3-Carboxy-3-hydroxy-4-methylpentanoate + CoA + H+ ⇌ 3-methyl-2-oxobutanoate + Acetyl-CoA + H2O in the cytosol. 3-methyl-2-oxobutanoate synthase (EC 2.3.3.13, 4.1.3.12), encoded by 1182688.3.746.peg.
- 2-Oxoglutarate + L-valine ⇌ 3-methyl-2-oxobutanoate + L-glutamate in the cytosol. Valine Transaminase (EC 2.6.1.42, 2.6.1.6), encoded by 1182688.3.6_18.peg.
- Pyruvate + L-valine ⇌ 3-methyl-2-oxobutanoate + L-alanine in the cytosol. Valine-pyruvate aminotransferase, reversible (EC 2.6.1.66), encoded by 1182688.3.4251.peg.
- 2-Oxoglutarate + L-isoleucine ⇌ 3-methyl-2-oxopentanoate + L-glutamate in the cytosol. Isoleucine Transaminase (EC 2.6.1.42), encoded by 1182688.3.6_18.peg.
- 3-methyl-2-oxopentanoate + CoA + NAD+ → 2-methylbutanoyl-CoA(4-) + CO2 + NADH in the cytosol. 2-oxoisovalerate dehydrogenase (acylating; 3-methyl-2-oxopentanoate) (EC 1.2.1.25), no gene assigned.
- 2 2-methylbutanoyl-CoA(4-) + O2 → 2 2-methylcrotonoyl-CoA(4-) + 2 H2O in the cytosol. (S)-2-methylbutanoyl-CoA:oxygen 2,3-oxidoreductase (EC 1.3.8.1), encoded by A1UY_RS17410.
- 2-Oxoglutarate + L-leucine ⇌ 4-methyl-2-oxopentanoate + L-glutamate in the cytosol. Leucine Transaminase (EC 2.6.1.42, 2.6.1.6, 2.6.1.67), encoded by 1182688.3.6_18.peg.
- 4-methyl-2-oxopentanoate + CoA + NAD+ ⇌ CO2 + Isovaleryl-CoA + NADH in the cytosol. 2-oxoisovalerate dehydrogenase (acylating; 4-methyl-2-oxopentaoate) (EC 1.2.1.25), no gene assigned.
- 3-hydroxy-2-methylpropanoate + NAD+ → 2-methyl-3-oxopropanoate + H+ + NADH in the cytosol. 3 hydroxyisobutyrate dehydrogenase (EC 1.1.1.31), encoded by A1UY_RS21355 or A1UY_RS07495.
- D-erythro-3-Methylmalate + NAD+ → 2-Oxobutanoate + CO2 + NADH in the cytosol. (2R,3S)-3-methylmalate:NAD+ oxidoreductase, encoded by 1182688.3.745.peg.
- 2-Oxobutanoate + Hydroxy ethyl Thiamin diphosphate ⇌ (S)-2-Aceto-2-hydroxybutanoate + Thiamine diphosphate in the cytosol. (S)-2-Aceto-2-hydroxybutanoate pyruvate-lyase (carboxylating) (EC 2.2.1.6), encoded by 1182688.3.4_6.peg or 1182688.3.4371_7.peg or 1182688.3.4372_6.peg or 1182688.3.5_7.peg or 1182688.3.749_6.peg or 1182688.3.750_7.peg.
- (S)-2-Aceto-2-hydroxybutanoate ⇌ (R)-3-Hydroxy-3-methyl-2-oxopentanoate in the cytosol. (S)-2-Aceto-2-hydroxybutanoate isomerase (EC 1.1.1.86, 5.4.99.3), encoded by (A1UY_RS21700 or WP_000024939.1) or (WP_000024939.1 or A1UY_RS21700).
- (R)-2,3-Dihydroxy-3-methylpentanoate + NADP+ ⇌ (R)-3-Hydroxy-3-methyl-2-oxopentanoate + H+ + NADPH in the cytosol. (R)-2,3-Dihydroxy-3-methylpentanoate:NADP+ oxidoreductase (EC 1.1.1.86), encoded by (WP_000024939.1 or A1UY_RS21700) or (A1UY_RS21700 or WP_000024939.1).
- (S)-2-Aceto-2-hydroxybutanoate + H+ + NADPH ⇌ (R)-2,3-Dihydroxy-3-methylpentanoate + NADP+ in the cytosol. ketol-acid reductoisomerase (2-Acetolactate) (EC 1.1.1.86), encoded by 1182688.3.10.peg.
- (R)-2,3-Dihydroxy-3-methylpentanoate → 3-methyl-2-oxopentanoate + H2O in the cytosol. Dihydroxy-acid dehydratase (2,3-dihydroxy-3-methylpentanoate) (EC 4.2.1.9), encoded by 1182688.3.556.peg or 1182688.3.7.peg.
- H+ + Pyruvate + Thiamine diphosphate → CO2 + Hydroxy ethyl Thiamin diphosphate in the cytosol. pyruvatethiamin diphosphate acetaldehydetransferase (EC 2.2.1.6), encoded by ((A1UY_RS18175 or A1UY_RS01075 or A1UY_RS21730) and (WP_001300383.1 or A1UY_RS01080 or A1UY_RS21725 or A1UY_RS0121900 or A1UY_RS18170)) or (WP_000003820.1 or A1UY_RS18005).
- (S)-2-Acetolactate + Thiamine diphosphate ⇌ Hydroxy ethyl Thiamin diphosphate + Pyruvate in the cytosol. 2-Acetolactate pyruvate-lyase (carboxylating) (EC 2.2.1.6), encoded by 1182688.3.4_6.peg or 1182688.3.4371_7.peg or 1182688.3.4372_6.peg or 1182688.3.5_7.peg or 1182688.3.749_6.peg or 1182688.3.750_7.peg.
- S-Acetyldihydrolipoamide + Thiamine diphosphate → Hydroxy ethyl Thiamin diphosphate + lipoamide in the cytosol. Lipoamide synthase (EC 1.2.4.1), encoded by WP_000003820.1 or A1UY_RS18005.
- 3-Carboxy-2-hydroxy-4-methylpentanoate + NAD+ ⇌ 3-Carboxy-4-methyl-2-oxopentanoate + H+ + NADH in the cytosol. 3-isopropylmalate dehydrogenase (EC 1.1.1.85), encoded by 1182688.3.745.peg.
- 3-Carboxy-4-methyl-2-oxopentanoate + H+ → 4-methyl-2-oxopentanoate + CO2 in the cytosol. 2-Oxo-4-methyl-3-carboxypentanoate decarboxylation (EC 1.1.1.85), no gene assigned.
- 3-Carboxy-2-hydroxy-4-methylpentanoate ⇌ 2-Isopropylmaleate + H2O in the cytosol. 3-isopropylmalate dehydratase (EC 4.2.1.33), encoded by 1182688.3.743_16.peg or 1182688.3.744_15.peg.
- 2-Isopropylmaleate + H2O ⇌ 3-Carboxy-3-hydroxy-4-methylpentanoate in the cytosol. 2-isopropylmalate hydratase (EC 4.2.1.33), encoded by 1182688.3.743_16.peg or 1182688.3.744_15.peg.
- (R)-2,3-Dihydroxy-3-methylbutanoate + NADP+ ⇌ (S)-2-Acetolactate + H+ + NADPH in the cytosol. ketol-acid reductoisomerase (2,3-dihydroxy-3-methylbutanoate) (EC 1.1.1.86), encoded by 1182688.3.10.peg.
- (S)-2-Acetolactate ⇌ 2-Oxo-3-hydroxyisovalerate in the cytosol. (S)-2-Acetolactate isomerase (EC 5.4.99.3, 1.1.1.86), encoded by 1182688.3.10.peg.
- (R)-2,3-Dihydroxy-3-methylbutanoate + NADP+ ⇌ 2-Oxo-3-hydroxyisovalerate + H+ + NADPH in the cytosol. ketol-acid reductoisomerase (2,3-dihydroxy-3-methylbutanoate) (EC 1.1.1.86), encoded by 1182688.3.10.peg.
- 2-methylacetoacetyl-CoA(4-) + CoA → Acetyl-CoA + Propanoyl-CoA in the cytosol. 2-Methylacetyl-CoA thiolase (EC 2.3.1.16), encoded by WP_000531952.1 or A1UY_RS08070 or A1UY_RS07490 or WP_000438725.1 or A1UY_RS21360.
- H+ + (S)-methylmalonyl-CoA(5-) → CO2 + Propanoyl-CoA in the cytosol. Methylmalonyl Coenzyme A Decarboxylase (EC 4.1.1.9), encoded by WP_000122080.1 or A1UY_RS04820.
- L-erythro-3-Methylmalyl-CoA ⇌ H2O + H+ + Mesaconyl-CoA in the cytosol. (2R,3S)-2-methylmalyl-CoA hydro-lyase (2-methylfumaryl-CoA-forming), encoded by A1UY_RS07495 or A1UY_RS21355.

Genes: WP_000024939.1, A1UY_RS21700, 1182688.3.746.peg, 1182688.3.4_6.peg, 1182688.3.4371_7.peg, 1182688.3.4372_6.peg, 1182688.3.5_7.peg, 1182688.3.749_6.peg, 1182688.3.750_7.peg, A1UY_RS18175, A1UY_RS01075, A1UY_RS21730, WP_001300383.1, A1UY_RS01080, A1UY_RS21725, A1UY_RS0121900, A1UY_RS18170, WP_000003820.1, A1UY_RS18005, A1UY_RS17410, 1182688.3.10.peg, A1UY_RS07860, 1182688.3.556.peg, 1182688.3.7.peg, A1UY_RS21355, A1UY_RS07495, 1182688.3.6_18.peg, 1182688.3.745.peg, 1182688.3.743_16.peg, 1182688.3.744_15.peg, WP_000531952.1, A1UY_RS08070, A1UY_RS07490, WP_000438725.1, A1UY_RS21360, WP_000122080.1, A1UY_RS04820, 1182688.3.4251.peg

Subsystem: Valine, leucine, and isoleucine metabolism